Unassigned in Ruminococcaceae nov ERR1022452
Subsystem of AGORA2 Ruminococcaceae nov ERR1022452, a genome-scale metabolic model of Ruminococcaceae nov ERR1022452, version 2.01. It holds 3 reactions and 3 genes.

1. Oxaloacetate Decarboxylase, EC 1.1.1.38, 1.1.1.40, 4.1.1.-, 4.1.1.3
   H+ + Oxaloacetate -> CO2 + Pyruvate  (cytosol)
   Genes: ERR1022452.contigs.RAST.CDS.2036 or ERR1022452.contigs.RAST.CDS.2342

2. Isocitrate:NADP+ Oxidoreductase (Decarboxylating) Ec:1.1.1.42
   Isocitrate + NADP+ <-> oxalatosuccinate(3-) + H+ + NADPH  (cytosol)
   Genes: ERR1022452.contigs.RAST.CDS.831

3. Oxalosuccinate:NADP+ Oxidoreductase (Decarboxylating) Ec:1.1.1.42
   oxalatosuccinate(3-) + H+ -> 2-Oxoglutarate + CO2  (cytosol)
   Genes: ERR1022452.contigs.RAST.CDS.831